Pyrimidine metabolism in an organism or community that the file does not name
Subsystem of SRR9205921.asm1 (Gibbons-Lab/2021_microbiome_course_data), a genome-scale metabolic model of an organism or community that the file does not name. It holds 20 reactions and 8 genes.
The model file names no subsystems; reactions are grouped by the subsystem or pathway that their identifiers have in BiGG, VMH, KEGG or MetaCyc, so a group may be only a fragment of its pathway.

1. DATP:cytidine 5'-phosphotransferase (DATCY), EC 2.7.1.48
   Cytidine + DATP -> CMP + DADP + H+  (cytosol)
   Genes: k141_75_59

2. DATP:uridine 5'-phosphotransferase (DATUP), EC 2.7.1.48
   DATP + Uridine -> DADP + H+ + UMP  (cytosol)
   Genes: k141_75_59

3. DCMP deaminase (DCMPDA), EC 3.5.4.12
   DCMP + H2O + H+ -> DUMP + Ammonium  (cytosol)
   Genes: k141_111_15 or k141_64_107

4. DGTP:cytidine 5'-phosphotransferase (DGTCY), EC 2.7.1.48
   Cytidine + DGTP -> CMP + DGDP + H+  (cytosol)
   Genes: k141_75_59

5. DGTP:uridine 5'-phosphotransferase (DGTUP), EC 2.7.1.48
   DGTP + Uridine -> DGDP + H+ + UMP  (cytosol)
   Genes: k141_75_59

6. Dihydropyrimidinase (DHPD), EC 3.5.2.2
   5,6-dihydrouracil + H2O -> N-Carbamoyl-beta-alanine + H+  (cytosol)
   Genes: k141_88_5

7. Beta-ureidopropionase (BUPN), EC 3.5.1.6
   N-Carbamoyl-beta-alanine + H2O + 2 H+ -> Beta-Alanine + CO2 + Ammonium  (cytosol)
   Genes: k141_27_78

8. DTTP:cytidine 5'-phosphotransferase (DTTGY), EC 2.7.1.48
   Cytidine + DTTP -> CMP + DTDP + H+  (cytosol)
   Genes: k141_75_59

9. DTTP:uridine 5'-phosphotransferase (DTTUP), EC 2.7.1.48
   DTTP + Uridine -> DTDP + H+ + UMP  (cytosol)
   Genes: k141_75_59

10. RNTR3_2
   CTP + Reduced FMN -> DCTP + FMN C17H19N4O9P + H2O  (cytosol)
   Genes: k141_48_16

11. DCTP:cytidine 5'-phosphotransferase (DCTCP), EC 2.7.1.48
   Cytidine + DCTP -> CMP + DCDP + H+  (cytosol)
   Genes: k141_75_59

12. DCTP:uridine 5'-phosphotransferase (DCTUP), EC 2.7.1.48
   DCTP + Uridine -> DCDP + H+ + UMP  (cytosol)
   Genes: k141_75_59

13. RNTR4_2
   Reduced FMN + UTP -> DUTP + FMN C17H19N4O9P + H2O  (cytosol)
   Genes: k141_48_16

14. DUTP:cytidine 5'-phosphotransferase (DUTCP), EC 2.7.1.48
   Cytidine + DUTP <-> CMP + DUDP + H+  (cytosol)
   Genes: k141_75_59

15. DUTP:uridine 5'-phosphotransferase (DUTUP), EC 2.7.1.48
   DUTP + Uridine -> DUDP + H+ + UMP  (cytosol)
   Genes: k141_75_59

16. UTP:cytidine 5'-phosphotransferase (UTCY), EC 2.7.1.48
   Cytidine + UTP -> CMP + H+ + UDP  (cytosol)
   Genes: k141_75_59

17. UTP:uridine 5'-phosphotransferase (UTUP), EC 2.7.1.48
   Uridine + UTP -> H+ + UDP + UMP  (cytosol)
   Genes: k141_75_59

18. ITP:cytidine 5'-phosphotransferase (ITCY), EC 2.7.1.48
   Cytidine + ITP -> CMP + H+ + IDP  (cytosol)
   Genes: k141_66_58 or k141_75_59

19. Pyruvate kinase(5) (PYK5), EC 2.7.1.40
   H+ + IDP + Phosphoenolpyruvate -> ITP + Pyruvate  (cytosol)
   Genes: k141_69_201

20. Uridine kinase (ITP:Uridine) (URIK3), EC 2.7.1.48
   ITP + Uridine -> H+ + IDP + UMP  (cytosol)
   Genes: k141_66_58 or k141_75_59

Genes: k141_27_78, k141_75_59, k141_111_15, k141_64_107, k141_88_5, k141_66_58, k141_69_201, k141_48_16